# Biosynthesis of nucleotide sugars - Klebsiella sp. PCX
KEGG pathway klx01250
Organism: Klebsiella sp. PCX (Prokaryotes > Bacteria > Enterobacteria > Klebsiella)
Projected from a reference pathway through KEGG orthologs, so not all of it need apply to this organism.
Only part of this genome's gene assignments is listed here.
Class: Pathway map

UDP-MurNAc biosynthesis, Fru-6P => UDP-MurNAc (module M00995, complete in this genome)
1. D-Fructose 6-phosphate => D-Glucosamine 6-phosphate. L-Glutamine + D-Fructose 6-phosphate <=> L-Glutamate + D-Glucosamine 6-phosphate (R00768, EC 2.6.1.16). Catalysed by glutamine---fructose-6-phosphate transaminase (isomerizing): glmS (GQR96_24715).
2. D-Glucosamine 6-phosphate => alpha-D-Glucosamine 1-phosphate. alpha-D-Glucosamine 1-phosphate <=> D-Glucosamine 6-phosphate (R02060, EC 5.4.2.10). Catalysed by phosphoglucosamine mutase: glmM (GQR96_21975).
3. alpha-D-Glucosamine 1-phosphate => N-Acetyl-alpha-D-glucosamine 1-phosphate. Acetyl-CoA + alpha-D-Glucosamine 1-phosphate <=> CoA + N-Acetyl-alpha-D-glucosamine 1-phosphate (R05332, EC 2.3.1.157). Catalysed by bifunctional UDP-N-acetylglucosamine pyrophosphorylase / glucosamine-1-phosphate N-acetyltransferase: glmU (GQR96_24720).
4. N-Acetyl-alpha-D-glucosamine 1-phosphate => UDP-N-acetyl-alpha-D-glucosamine. UTP + N-Acetyl-alpha-D-glucosamine 1-phosphate <=> Diphosphate + UDP-N-acetyl-alpha-D-glucosamine (R00416, EC 2.7.7.23). Catalysed by bifunctional UDP-N-acetylglucosamine pyrophosphorylase / glucosamine-1-phosphate N-acetyltransferase: glmU.
5. UDP-N-acetyl-alpha-D-glucosamine => UDP-N-acetyl-3-(1-carboxyvinyl)-D-glucosamine. Phosphoenolpyruvate + UDP-N-acetyl-alpha-D-glucosamine <=> UDP-N-acetyl-3-(1-carboxyvinyl)-D-glucosamine + Orthophosphate (R00660, EC 2.5.1.7). Catalysed by UDP-N-acetylglucosamine 1-carboxyvinyltransferase: murA (GQR96_22040).
6. UDP-N-acetyl-3-(1-carboxyvinyl)-D-glucosamine => UDP-N-acetylmuramate. UDP-N-acetylmuramate + NAD+ <=> UDP-N-acetyl-3-(1-carboxyvinyl)-D-glucosamine + NADH + H+ (R03191, EC 1.3.1.98). Catalysed by UDP-N-acetylmuramate dehydrogenase: murB (GQR96_01005). Alternatively: UDP-N-acetylmuramate + NADP+ <=> UDP-N-acetyl-3-(1-carboxyvinyl)-D-glucosamine + NADPH + H+ (R03192, EC 1.3.1.98). Catalysed by UDP-N-acetylmuramate dehydrogenase: murB.

ADP-LDmanHep biosynthesis, sedoheptulose-7P => ADP-LDmanHep (module M00064, complete in this genome)
1. Sedoheptulose 7-phosphate <=> D-glycero-beta-D-manno-Heptose 7-phosphate (R05645, EC 5.3.1.28). Catalysed by D-sedoheptulose 7-phosphate isomerase: lpcA (GQR96_04670).
2. D-glycero-beta-D-manno-Heptose 7-phosphate => D-glycero-beta-D-manno-Heptose 1,7-bisphosphate. ATP + D-glycero-beta-D-manno-Heptose 7-phosphate <=> ADP + D-glycero-beta-D-manno-Heptose 1,7-bisphosphate (R05646, EC 2.7.1.167). Catalysed by D-beta-D-heptose 7-phosphate kinase / D-beta-D-heptose 1-phosphate adenosyltransferase: hldE (GQR96_21305).
3. D-glycero-beta-D-manno-Heptose 1,7-bisphosphate => D-glycero-beta-D-manno-Heptose 1-phosphate. D-glycero-beta-D-manno-Heptose 1,7-bisphosphate + H2O <=> D-glycero-beta-D-manno-Heptose 1-phosphate + Orthophosphate (R05647, EC 3.1.3.82). Catalysed by D-glycero-D-manno-heptose 1,7-bisphosphate phosphatase: gmhB (GQR96_04555).
4. D-glycero-beta-D-manno-Heptose 1-phosphate => ADP-D-glycero-beta-D-manno-heptose. ATP + D-glycero-beta-D-manno-Heptose 1-phosphate <=> Diphosphate + ADP-D-glycero-beta-D-manno-heptose (R05644, EC 2.7.7.70). Catalysed by D-beta-D-heptose 7-phosphate kinase / D-beta-D-heptose 1-phosphate adenosyltransferase: hldE.
5. ADP-D-glycero-beta-D-manno-heptose <=> ADP-L-glycero-beta-D-manno-heptose (R05176, EC 5.1.3.20). Catalysed by ADP-L-glycero-D-manno-heptose 6-epimerase: rfaD (GQR96_23940).

CMP-KDO biosynthesis, ribulose-5P => CMP-KDO (module M00063, complete in this genome)
1. D-Ribulose 5-phosphate => D-Arabinose 5-phosphate. D-Arabinose 5-phosphate <=> D-Ribulose 5-phosphate (R01530, EC 5.3.1.13). Catalysed by arabinose-5-phosphate isomerase: kdsD (GQR96_22080).
2. D-Arabinose 5-phosphate => 3-Deoxy-D-manno-octulosonate 8-phosphate. 3-Deoxy-D-manno-octulosonate 8-phosphate + Orthophosphate <=> Phosphoenolpyruvate + D-Arabinose 5-phosphate + H2O (R03254, EC 2.5.1.55). Catalysed by 2-dehydro-3-deoxyphosphooctonate aldolase (KDO 8-P synthase): kdsA (GQR96_14770).
3. 3-Deoxy-D-manno-octulosonate 8-phosphate => 3-Deoxy-D-manno-octulosonate. 3-Deoxy-D-manno-octulosonate 8-phosphate + H2O <=> 3-Deoxy-D-manno-octulosonate + Orthophosphate (R03350, EC 3.1.3.45). Catalysed by 3-deoxy-D-manno-octulosonate 8-phosphate phosphatase (KDO 8-P phosphatase): kdsC (GQR96_22085).
4. 3-Deoxy-D-manno-octulosonate => CMP-3-deoxy-D-manno-octulosonate. CTP + 3-Deoxy-D-manno-octulosonate <=> Diphosphate + CMP-3-deoxy-D-manno-octulosonate (R03351, EC 2.7.7.38). Catalysed by 3-deoxy-manno-octulosonate cytidylyltransferase (CMP-KDO synthetase): kdsB (GQR96_08415).

UDP-Glc biosynthesis, Glc => UDP-Glc (module M00549, complete in this genome)
1. alpha-D-Glucose => alpha-D-Glucose 6-phosphate. ATP + alpha-D-Glucose <=> ADP + alpha-D-Glucose 6-phosphate (R01786, EC 2.7.1.2). Catalysed by glucokinase: glk (GQR96_17695).
2. alpha-D-Glucose 6-phosphate => D-Glucose 1-phosphate. D-Glucose 1-phosphate <=> alpha-D-Glucose 6-phosphate (R00959, EC 5.4.2.2). Catalysed by phosphoglucomutase: pgm (GQR96_07235).
3. D-Glucose 1-phosphate => UDP-glucose. UTP + D-Glucose 1-phosphate <=> Diphosphate + UDP-glucose (R00289, EC 2.7.7.9). Catalysed by UTP--glucose-1-phosphate uridylyltransferase: galU (GQR96_14620).

UDP-Gal biosynthesis, Gal => UDP-Gal (module M00554, complete in this genome)
1. alpha-D-Galactose => alpha-D-Galactose 1-phosphate. ATP + alpha-D-Galactose <=> ADP + alpha-D-Galactose 1-phosphate (R01092, EC 2.7.1.6). Catalysed by galactokinase: galK (GQR96_07500).
2. alpha-D-Galactose 1-phosphate => UDP-alpha-D-galactose. UDP-glucose + alpha-D-Galactose 1-phosphate <=> D-Glucose 1-phosphate + UDP-alpha-D-galactose (R00955, EC 2.7.7.12). Catalysed by UDPglucose--hexose-1-phosphate uridylyltransferase: galT (GQR96_07505).

dTDP-L-Rha biosynthesis, Glc-1P => dTDP-L-Rha (module M00793, complete in this genome)
1. D-Glucose 1-phosphate => dTDP-glucose. Reaction R02328.
2. dTDP-glucose => dTDP-4-oxo-6-deoxy-D-glucose. dTDP-glucose <=> dTDP-4-oxo-6-deoxy-D-glucose + H2O (R06513, EC 4.2.1.46). Catalysed by dTDP-glucose 4,6-dehydratase: rffG (GQR96_00695), rfbB (GQR96_16420).
3. dTDP-4-oxo-6-deoxy-D-glucose => dTDP-4-dehydro-beta-L-rhamnose. Reaction R06514.
4. dTDP-4-dehydro-beta-L-rhamnose => dTDP-L-rhamnose. dTDP-L-rhamnose + NADP+ <=> dTDP-4-dehydro-beta-L-rhamnose + NADPH + H+ (R02777, EC 1.1.1.133). Catalysed by dTDP-4-dehydrorhamnose reductase: rfbD (GQR96_16410).

GDP-Man biosynthesis, Fru-6P => GDP-Man (module M01000, complete in this genome)
1. D-Fructose 6-phosphate <=> D-Mannose 6-phosphate. D-Mannose 6-phosphate <=> D-Fructose 6-phosphate (R00772, EC 5.3.1.8). Catalysed by mannose-6-phosphate isomerase: manA (GQR96_11050).
2. D-Mannose 6-phosphate <=> D-Mannose 1-phosphate (R01818, EC 5.4.2.8). Catalysed by phosphomannomutase: rfbK2 (GQR96_16375).
3. D-Mannose 1-phosphate => GDP-mannose. Reaction R00885.

GDP-DDmanHep biosynthesis, sedoheptulose-7P => GDP-DDmanHep (module M01028, partly present)
1. Sedoheptulose 7-phosphate <=> D-glycero-alpha-D-manno-Heptose 7-phosphate (R09769, EC 5.3.1.28). Catalysed by D-sedoheptulose 7-phosphate isomerase: lpcA.
2. D-glycero-alpha-D-manno-Heptose 7-phosphate => D-glycero-alpha-D-manno-Heptose 1,7-bisphosphate. Reaction R09770.
3. D-glycero-alpha-D-manno-Heptose 1,7-bisphosphate => D-glycero-alpha-D-manno-Heptose 1-phosphate. D-glycero-alpha-D-manno-Heptose 1,7-bisphosphate + H2O <=> D-glycero-alpha-D-manno-Heptose 1-phosphate + Orthophosphate (R09771, EC 3.1.3.83). Catalysed by D-glycero-D-manno-heptose 1,7-bisphosphate phosphatase: gmhB.
4. D-glycero-alpha-D-manno-Heptose 1-phosphate => GDP-D-glycero-alpha-D-manno-heptose. Reaction R09772.

Further reactions
- 1,6-Anhydro-N-acetyl-beta-muramate => N-Acetylmuramic acid 6-phosphate. ATP + 1,6-Anhydro-N-acetyl-beta-muramate + H2O <=> ADP + N-Acetylmuramic acid 6-phosphate (R12755, EC 2.7.1.170). Catalysed by anhydro-N-acetylmuramic acid kinase: anmK (GQR96_13405).
- dTDP-4-oxo-6-deoxy-D-glucose => dTDP-4-amino-4,6-dideoxy-D-galactose. dTDP-4-amino-4,6-dideoxy-D-galactose + 2-Oxoglutarate <=> dTDP-4-oxo-6-deoxy-D-glucose + L-Glutamate (R04438, EC 2.6.1.59). Catalysed by dTDP-4-amino-4,6-dideoxygalactose transaminase: rffA (GQR96_00710).
- UDP-glucose => UDP-glucuronate. UDP-glucose + H2O + 2 NAD+ <=> UDP-glucuronate + 2 NADH + 2 H+ (R00286, EC 1.1.1.22). Catalysed by UDPglucose 6-dehydrogenase: ugd (GQR96_16400).
- UDP-N-acetyl-alpha-D-glucosamine <=> UDP-N-acetyl-D-mannosamine (R00420, EC 5.1.3.14). Catalysed by UDP-N-acetylglucosamine 2-epimerase (non-hydrolysing): wecB (GQR96_00685).
- UDP-glucose <=> UDP-alpha-D-galactose (R00291, EC 5.1.3.2). Catalysed by UDP-glucose 4-epimerase: galE (GQR96_07510).
- UDP-L-Ara4O => UDP-L-Ara4N. UDP-L-Ara4O + L-Glutamate <=> UDP-L-Ara4N + 2-Oxoglutarate (R07659, EC 2.6.1.87). Catalysed by UDP-4-amino-4-deoxy-L-arabinose-oxoglutarate aminotransferase: arnB (GQR96_23320).
- D-Glucose 1-phosphate => ADP-glucose. ATP + D-Glucose 1-phosphate <=> Diphosphate + ADP-glucose (R00948, EC 2.7.7.27). Catalysed by glucose-1-phosphate adenylyltransferase: glgC (GQR96_23075).
- alpha-D-Glucose 6-phosphate <=> D-Fructose 6-phosphate (R13199, EC 5.3.1.9). Catalysed by glucose-6-phosphate isomerase: pgi (GQR96_01290).

Modules complete in this genome
- CMP-KDO biosynthesis, ribulose-5P => CMP-KDO (M00063)
- ADP-LDmanHep biosynthesis, sedoheptulose-7P => ADP-LDmanHep (M00064)
- UDP-Glc biosynthesis, Glc => UDP-Glc (M00549)
- Und-P-alpha-L-Ara4N biosynthesis, UDP-Glc => UDP-L-Ara4FN => Und-P-alpha-L-Ara4N (M00761)
- UDP-Gal biosynthesis, Gal => UDP-Gal (M00554)
- dTDP-L-Rha biosynthesis, Glc-1P => dTDP-L-Rha (M00793)
- UDP-GlcNAc biosynthesis, prokaryotes, Fru-6P => UDP-GlcNAc (M00909)
- UDP-MurNAc biosynthesis, Fru-6P => UDP-MurNAc (M00995)
- UDP-GlcA/GalA biosynthesis, UDP-Glc => UDP-GlcA => UDP-GalA (M00999)
- UDP-ManNAcA biosynthesis, UDP-GlcNAc => UDP-ManNAcA (M01014)
- dTDP-D-Fuc4NAc biosynthesis, Glc-1P => dTDP-D-Fuc4NAc (M01025)
- GDP-Man biosynthesis, Fru-6P => GDP-Man (M01000)
